Glycerophospholipid metabolism in Lactobacillus delbrueckii subsp. bulgaricus
Subsystem of Lactobacillus delbrueckii subsp. bulgaricus strain Vib44 (Tjmoutinho/Lactobacillus), a genome-scale metabolic model of Lactobacillus delbrueckii subsp. bulgaricus. It holds 9 reactions and 13 genes.
The model file names no subsystems; reactions are grouped by the subsystem or pathway that their identifiers have in BiGG, VMH, KEGG or MetaCyc, so a group may be only a fragment of its pathway.

reaction | equation | compartment | EC | gene rule | PMID
rxn00758_c: sn-Glycero-3-phosphocholine glycerophosphohydrolase | H2O + Glycerophosphocholine => H+ + Glycerol-3-phosphate + Choline | cytosol | 3.1.4.2, 3.1.4.46 | 1585_._11_._peg_._1926 or 1585_._11_._peg_._1929 | -
rxn00612_c: sn-Glycerol-3-phosphate:NADP+ 2-oxidoreductase | NADP + Glycerol-3-phosphate <=> NADPH + H+ + Glycerone-phosphate | cytosol | 1.1.1.94 | (1585_._11_._peg_._1966 or 1585_._11_._peg_._574) or (1585_._11_._peg_._1966 or 1585_._11_._peg_._574) | -
rxn00611_c: sn-Glycerol-3-phosphate:NAD+ 2-oxidoreductase | NAD + Glycerol-3-phosphate <=> NADH + H+ + Glycerone-phosphate | cytosol | 1.1.1.8, 1.1.1.94 | (1585_._11_._peg_._1966 or 1585_._11_._peg_._574) or (1585_._11_._peg_._1966 or 1585_._11_._peg_._574) | -
rxn05919_c: Acyl-CoA:glycerone-phosphate O-acyltransferase | Glycerone-phosphate + Acyl-CoA <=> CoA + Acylglycerone phosphate | cytosol | 2.3.1.42 | 1585_._11_._peg_._1089 or 1585_._11_._peg_._61 or 1585_._11_._peg_._819 or 1585_._11_._peg_._820 or 1585_._11_._peg_._821 | -
rxn01073_c: sn-Glycero-3-phosphoethanolamine glycerophosphohydrolase | H2O + Glycerophosphoethanolamine <=> H+ + Glycerol-3-phosphate + Aminoethanol | cytosol | 3.1.4.2, 3.1.4.46 | 1585_._11_._peg_._1926 or 1585_._11_._peg_._1929 | -
rxn00621_c: CTP:sn-glycerol-3-phosphate cytidylyltransferase | CTP + Glycerol-3-phosphate <=> PPi + CDPglycerol | cytosol | 2.7.7.39 | 1585_._11_._peg_._1942 | -
rxn00539_c: ethanolamine ammonia-lyase (acetaldehyde-forming) | Aminoethanol <=> NH3 + Acetaldehyde | cytosol | 4.3.1.7 | 1585_._11_._peg_._1076 | -
rxn00751_c: ATP:choline phosphotransferase | ATP + Choline <=> ADP + H+ + Phosphocholine | cytosol | 2.7.1.32 | 1585_._11_._peg_._1434 | -
rxn01479_c: CTP:ethanolamine-phosphate cytidylyltransferase | CTP + Phosphoethanolamine <=> PPi + CDPethanolamine | cytosol | 2.7.7.14 | 1585_._11_._peg_._1132 | -